One subsystem of AGORA2 Staphylococcus aureus M0103, a genome-scale metabolic model of Staphylococcus aureus M0103, version 2.01: 33 reactions and 33 genes.

1. 6-phospho-beta-glucosidase, EC 3.2.1.86
   H2O + Salicin 6-phosphate => 2-(Hydroxymethyl)phenol + D-Glucose 6-phosphate  (cytosol)
   Genes: SWQ_RS08065

2. alpha-D-Glucose 6-phosphate ketol-isomerase, EC 5.3.1.9
   D-Glucose 6-phosphate <=> beta-D-glucose 6-phosphate  (cytosol)
   Genes: SWQ_RS11500

3. beta-D-Glucose 6-phosphate ketol-isomerase, EC 5.3.1.9
   beta-D-glucose 6-phosphate <=> D-Fructose 6-phosphate  (cytosol)
   Genes: SWQ_RS11500

4. Phosphofructokinase, EC 2.7.1.11
   ATP + D-Fructose 6-phosphate => ADP + D-Fructose 1,6-bisphosphate + H+  (cytosol)
   Genes: 1157011.3.2257_22.peg

5. Fructose-Bisphosphate Aldolase, EC 4.1.2.13
   D-Fructose 1,6-bisphosphate <=> Dihydroxyacetone phosphate + Glyceraldehyde 3-phosphate  (cytosol)
   Genes: 1157011.3.2685_5.peg or 1157011.3.437_4.peg

6. Triose-Phosphate Isomerase, EC 5.3.1.1
   Dihydroxyacetone phosphate <=> Glyceraldehyde 3-phosphate  (cytosol)
   Genes: 1157011.3.1296_45.peg

7. Glyceraldehyde-3-Phosphate Dehydrogenase, EC 1.2.1.12, 1.2.1.59
   Glyceraldehyde 3-phosphate + NAD+ + phosphate <=> 3-Phospho-D-glyceroyl phosphate + H+ + NADH  (cytosol)

8. Acylphosphatase, EC 3.6.1.7
   3-Phospho-D-glyceroyl phosphate + H2O => 3-Phospho-D-glycerate + H+ + phosphate  (cytosol)
   Genes: SWQ_RS13680

9. Phosphoglycerate Kinase, EC 2.7.2.3
   3-Phospho-D-glycerate + ATP <=> 3-Phospho-D-glyceroyl phosphate + ADP  (cytosol)
   Genes: 1157011.3.1295_30.peg

10. D-Glyceraldehyde-3-phosphate:NADP+ oxidoreductase(phosphorylating), EC 1.2.1.13, 1.2.1.59
   Glyceraldehyde 3-phosphate + NADP+ + phosphate <=> 3-Phospho-D-glyceroyl phosphate + H+ + NADPH  (cytosol)
   Genes: 1157011.3.2246_15.peg or 1157011.3.2500_12.peg

11. Phosphoglycerate Mutase, EC 5.4.2.1, 5.4.2.11, 5.4.2.12
   D-Glycerate 2-phosphate <=> 3-Phospho-D-glycerate  (cytosol)
   Genes: 1157011.3.1297_34.peg or 1157011.3.252_33.peg

12. Fructose-Bisphosphatase, EC 3.1.3.11
   D-Fructose 1,6-bisphosphate + H2O => D-Fructose 6-phosphate + phosphate  (cytosol)
   Genes: 1157011.3.346_9.peg

13. Glucose-6-Phosphate Isomerase, EC 5.3.1.9
   D-Glucose 6-phosphate <=> D-Fructose 6-phosphate  (cytosol)
   Genes: 1157011.3.1464_27.peg

14. Phosphoglucomutase, EC 5.4.2.2, 5.4.2.5, 5.4.2.8
   D-Glucose 1-phosphate <=> D-Glucose 6-phosphate  (cytosol)

15. Salicin 6 phosphate glucohydrolase, EC 3.2.1.86
   H2O + Salicin 6-phosphate => 2-(Hydroxymethyl)phenol + beta-D-glucose 6-phosphate  (cytosol)
   Genes: SWQ_RS08065

16. Arbutin 6-phosphate glucohydrolase, EC 3.2.1.86
   Arbutin 6-phosphate + H2O => D-Glucose 6-phosphate + Hydroquinone  (cytosol)
   Genes: SWQ_RS08065

17. Arbutin 6-phosphate glucohydrolase, EC 3.2.1.86
   Arbutin 6-phosphate + H2O => beta-D-glucose 6-phosphate + Hydroquinone  (cytosol)
   Genes: SWQ_RS08065

18. alcohol dehydrogenase (ethanol), EC 1.1.1.1, 1.1.1.71
   Ethanol + NAD+ <=> Acetaldehyde + H+ + NADH  (cytosol)
   Genes: SWQ_RS09835 or SWQ_RS07485

19. Aldehyde Dehydrogenase (Acetaldehyde, NAD), EC 1.2.1.3, 1.2.1.5
   Acetaldehyde + H2O + NAD+ => Acetate + 2 H+ + NADH  (cytosol)
   Genes: SWQ_RS16750 or SWQ_RS17650

20. Acetyl Coenzyme A Synthetase, EC 6.2.1.1
   Acetate + ATP + CoA => Acetyl-CoA + AMP + Diphosphate  (cytosol)
   Genes: SWQ_RS15540

21. pyruvate dehydrogenase (dihydrolipoamide) reversible, EC 2.3.1.12
   S-Acetyldihydrolipoamide + CoA <=> Acetyl-CoA + dihydrolipoamide  (cytosol)
   Genes: SWQ_RS12140

22. pyruvate dehydrogenase (dihydrolipoamide dehydrogenase), EC 1.8.1.4
   dihydrolipoamide + NAD+ => H+ + lipoamide + NADH  (cytosol)
   Genes: SWQ_RS14535 or SWQ_RS12145 or SWQ_RS09780

23. Thiamin diphosphate carboxylase
   Acetaldehyde + Thiamine diphosphate <=> Hydroxy ethyl Thiamin diphosphate  (cytosol)
   Genes: SWQ_RS07680

24. aldehyde dehydrogenase D glyceraldehyde NAD
   D-Glyceraldehyde + H2O + NAD+ => D-glycerate + 2 H+ + NADH  (cytosol)
   Genes: SWQ_RS16750 or SWQ_RS17650

25. 6-phospho-beta-glucosidase, EC 3.2.1.86
   6-Phospho-beta-D-glucosyl-(1,4)-D-glucose + H2O => D-Glucose 6-phosphate + D-glucose  (cytosol)
   Genes: SWQ_RS08065

26. aldose 1-epimerase (glucose), reversible, EC 5.1.3.3
   beta D-glucose <=> D-glucose  (cytosol)
   Genes: SWQ_RS04995

27. Hexokinase (D-Glucose:ATP), EC 2.7.1.1, 2.7.1.2
   ATP + D-glucose => ADP + D-Glucose 6-phosphate + H+  (cytosol)
   Genes: SWQ_RS14675

28. Enolase, EC 4.2.1.11
   D-Glycerate 2-phosphate <=> H2O + Phosphoenolpyruvate  (cytosol)
   Genes: 1157011.3.1298_3.peg

29. Pyruvate Kinase, EC 2.7.1.40
   ADP + H+ + Phosphoenolpyruvate => ATP + Pyruvate  (cytosol)
   Genes: 1157011.3.2256_36.peg

30. L-Lactate Dehydrogenase, EC 1.1.1.27
   L-lactate + NAD+ <=> H+ + NADH + Pyruvate  (cytosol)
   Genes: SWQ_RS07940 or SWQ_RS06285

31. fructose-1-phosphate kinase, EC 2.7.1.56
   ATP + D-Fructose 1-phosphate => ADP + D-Fructose 1,6-bisphosphate + H+  (cytosol)
   Genes: SWQ_RS04305 and SWQ_RS10300

32. ATPD-glucose 6-phosphotransferase, EC 2.7.1.1
   ATP + beta D-glucose => ADP + beta-D-glucose 6-phosphate + H+  (cytosol)
   Genes: SWQ_RS14675

33. Phosphofructokinase, EC 2.7.1.11
   ATP + D-Tagatose 6-phosphate => ADP + H+ + D-Tagatose 1,6-biphosphate  (cytosol)
   Genes: (SWQ_RS04305 and SWQ_RS10300) or SWQ_RS15370

Subsystem: Glycolysis/gluconeogenesis